Vitamin B2 metabolism in Brevibacterium linens BL2
Subsystem of AGORA 1.03 Brevibacterium linens BL2, a genome-scale metabolic model of Brevibacterium linens BL2. It holds 16 reactions and 22 genes.

reaction | equation | compartment | EC | gene rule | PMID
DB4PS: 3,4-Dihydroxy-2-butanone-4-phosphate synthase | D-ribulose 5-phosphate(2-) -> 3,4-dihydroxy-2-butanone 4-phosphate + Formate + proton | cytosol | 4.1.99.12 | 321955.3.peg.2907 | -
RBFSa: riboflavin synthase | 4-(1-D-Ribitylamino)-5-aminouracil + 3,4-dihydroxy-2-butanone 4-phosphate -> 6,7-Dimethyl-8-(1-D-ribityl)lumazine + 2 Water + hydrogenphosphate | cytosol | 2.5.1.78, 2.5.1.9 | 321955.3.peg.2908 | -
RBFSb: riboflavin synthase | 2 6,7-Dimethyl-8-(1-D-ribityl)lumazine -> 4-(1-D-Ribitylamino)-5-aminouracil + Riboflavin | cytosol | 2.5.1.9 | 321955.3.peg.2906 | -
FLVRx: flavin reductase (NAD) | proton + Nicotinamide adenine dinucleotide - reduced + Riboflavin -> Nicotinamide adenine dinucleotide + Reduced riboflavin | cytosol | 1.5.1.36, 1.5.1.41 | g.878.peg.2480 | -
RBFK: Riboflavin Kinase | ATP + Riboflavin -> ADP + FMN + proton | cytosol | 2.7.1.26 | 321955.3.peg.1462 | -
FMNAT: FMN Adenylyltransferase | ATP + FMN + proton -> Flavin adenine dinucleotide oxidized + Diphosphate | cytosol | 2.7.7.2 | 321955.3.peg.1462 | -
FMNRx: FMN reductase | FMN + proton + Nicotinamide adenine dinucleotide - reduced -> Reduced FMN + Nicotinamide adenine dinucleotide | cytosol | 1.5.1.-, 1.5.1.36, 1.5.1.39 | g.878.peg.312 or g.878.peg.3847 or g.878.peg.2025 | -
FERO: Ferroxidase | 4 Fe2+ + 4 proton + O2 -> 4 Fe3+ + 2 Water | cytosol | 1.16.3.1 | g.878.peg.2788 | -
GTPCII: GTP cyclohydrolase II | GTP + 3 Water -> 2,5-Diamino-6-hydroxy-4-(5-phosphoribosylamino)-pyrimidine + Formate + 2 proton + Diphosphate | cytosol | - | g.878.peg.3219 or g.878.peg.2979 | -
DHPPDA: diaminohydroxyphosphoribosylaminopyrimidine deaminase | 2,5-Diamino-6-hydroxy-4-(5-phosphoribosylamino)-pyrimidine + Water + proton -> 5-Amino-6-(5-phosphoribosylamino)uracil + Ammonium | cytosol | - | (g.878.peg.3550 and (g.878.peg.3550 or g.878.peg.2979 or g.878.peg.2683)) or (g.878.peg.114 or g.878.peg.2805) | -
APRAUR: 5-amino-6-(5-phosphoribosylamino)uracil reductase | 5-Amino-6-(5-phosphoribosylamino)uracil + proton + Nicotinamide adenine dinucleotide phosphate - reduced -> 5-Amino-6-(5-phosphoribitylamino)uracil + Nicotinamide adenine dinucleotide phosphate | cytosol | 1.1.1.193 | 321955.3.peg.2905 | -
PMDPHT: pyrimidine phosphatase | 5-Amino-6-(5-phosphoribitylamino)uracil + Water -> 4-(1-D-Ribitylamino)-5-aminouracil + hydrogenphosphate | cytosol | 3.1.3.-, 3.1.3.104 | unknown gene | -
GTPCII2: GTP cyclohydrolase II (25drapp) | GTP + 3 Water -> 2,5-Diamino-6-(ribosylamino)-4-(3H)-pyrimidinone 5-phosphate + Formate + 2 proton + Diphosphate | cytosol | 3.5.4.25 | 321955.3.peg.1718 or 321955.3.peg.2907 | -
DHPPDA2: diaminohydroxyphosphoribosylaminopryrimidine deaminase (25drapp) | 2,5-Diamino-6-(ribosylamino)-4-(3H)-pyrimidinone 5-phosphate + Water + proton -> 5-Amino-6-(5-phosphoribosylamino)uracil + Ammonium | cytosol | 3.5.4.26 | 321955.3.peg.2905 | -
GTPDPK: GTP diphosphokinase | ATP + GTP -> AMP + Guanosine 3-diphosphate 5-triphosphate + proton | cytosol | 2.7.6.5 | g.878.peg.595 or (g.878.peg.3555 or g.878.peg.1865) | -
NTD5_a: 5-Nucleotidase (dTMP) | Water + NMN -> hydrogenphosphate + N-Ribosylnicotinamide | cytosol | 3.1.3.35, 3.1.3.5, 3.1.3.89 | g.878.peg.1534 or g.878.peg.1585 | -

Genes: 321955.3.peg.2905, 321955.3.peg.2907, g.878.peg.3550, g.878.peg.2979, g.878.peg.2683, g.878.peg.114, g.878.peg.2805, g.878.peg.2788, g.878.peg.2480, 321955.3.peg.1462, g.878.peg.312, g.878.peg.3847, g.878.peg.2025, g.878.peg.3219, 321955.3.peg.1718, g.878.peg.595, g.878.peg.3555, g.878.peg.1865, g.878.peg.1534, g.878.peg.1585, 321955.3.peg.2908, 321955.3.peg.2906